One subsystem of MIT1002_union_SEED_model (C-CoMP-STC/GEM-mit1002), a genome-scale metabolic model of Alteromonas macleodii: 3 reactions and 5 genes.
The model file names no subsystems; reactions are grouped by the subsystem or pathway that their identifiers have in BiGG, VMH, KEGG or MetaCyc, so a group may be only a fragment of its pathway.

- 3-Hydroxy-octanoyl-ACPs => H2O + (2E)-Octenoyl-[acp] in the cytosol_0. (3R)-3-hydroxyoctanoyl-[acyl-carrier protein] hydro-lyase (oct-2-enoyl-[acyl-carrier protein]-forming) (EC 4.2.1.59), encoded by MIT1002_02041 or MIT1002_01014.
- O-(S-3R-hydroxyoctadecanoylpantetheine-4'-phosphoryl)-L-serine residue => H2O + (2E)-Octadecenoyl-[acp] in the cytosol_0. 3-hydroxystearoyl-[acyl-carrier protein] dehydratase (EC 4.2.1.59), encoded by MIT1002_01014 or MIT1002_02041.
- NADP + O-(S-3R-hydroxyoctadecanoylpantetheine-4'-phosphoryl)-L-serine residue <=> NADPH + H+ + 3-Oxostearoyl-[acp] in the cytosol_0. 3-oxo-stearoyl-[acyl-carrier protein] reductase (EC 1.1.1.100), encoded by MIT1002_01601 or MIT1002_02505 or MIT1002_01733.

Genes: MIT1002_02041, MIT1002_01014, MIT1002_01601, MIT1002_02505, MIT1002_01733

Subsystem: fatty acid elongation -- saturated